A KEGG organism pathway
Organism: Quatrionicoccus australiensis (Prokaryotes > Bacteria > Betaproteobacteria > Quatrionicoccus) (part 6 of 7)
Projected from a reference pathway through KEGG orthologs, so not all of it need apply to this organism.

Further reactions
Thiosulfate <=> Sulfate. Thiosulfate + 5 H2O + 8 Ferricytochrome c <=> 2 Sulfate + 8 Ferrocytochrome c + 10 H+ (R10151). Catalysed by L-cysteine S-thiosulfotransferase: soxA (KI612_14920); L-cysteine S-thiosulfotransferase: soxX (KI612_14915); S-sulfosulfanyl-L-cysteine sulfohydrolase: soxB (KI612_14910); sulfane dehydrogenase subunit SoxC: soxC (KI612_14940); sulfur-oxidizing protein SoxY: soxY (KI612_06115), soxY (KI612_14930), KI612_15320; sulfur-oxidizing protein SoxZ: soxZ (KI612_06110), soxZ (KI612_14925); S-disulfanyl-L-cysteine oxidoreductase SoxD: KI612_14935.
Hydrogen sulfide <=> Sulfur. Hydrogen sulfide + 2 Ferricytochrome c <=> Sulfur + 2 Ferrocytochrome c + 2 H+ (R09499, EC 1.8.2.3). Catalysed by sulfide dehydrogenase [flavocytochrome c] flavoprotein chain: KI612_14955; cytochrome subunit of sulfide dehydrogenase: KI612_14950.
2-Oxoadipate <=> Glutaryl-CoA. 2-Oxoadipate + CoA + NAD+ <=> Glutaryl-CoA + CO2 + NADH + H+ (R01933, EC 1.2.1.-). Catalysed by dihydrolipoyl dehydrogenase: lpdA; 2-oxoglutarate dehydrogenase E2 component (dihydrolipoamide succinyltransferase): odhB.
Malonyl-[acyl-carrier protein] + Hexadecanoyl-[acp] <=> 3-Oxostearoyl-[acp]. Hexadecanoyl-[acp] + Malonyl-[acyl-carrier protein] <=> 3-Oxostearoyl-[acp] + Acyl-carrier protein + CO2 (R07762, EC 2.3.1.179, 2.3.1.41). Catalysed by 3-oxoacyl-[acyl-carrier-protein] synthase I: KI612_10300, KI612_19750; 3-oxoacyl-[acyl-carrier-protein] synthase II: fabF, KI612_19690.
3-Oxostearoyl-[acp] <=> (3R)-3-Hydroxyoctadecanoyl-[acyl-carrier protein]. 3-Oxostearoyl-[acp] + NADPH + H+ <=> (3R)-3-Hydroxyoctadecanoyl-[acyl-carrier protein] + NADP+ (R07763, EC 1.1.1.100). Catalysed by 3-oxoacyl-[acyl-carrier protein] reductase: fabG.
(3R)-3-Hydroxyoctadecanoyl-[acyl-carrier protein] <=> (2E)-Octadecenoyl-[acp]. (3R)-3-Hydroxyoctadecanoyl-[acyl-carrier protein] <=> (2E)-Octadecenoyl-[acp] + H2O (R07764, EC 2.3.1.-, 4.2.1.-). Catalysed by 3-hydroxyacyl-[acyl-carrier-protein] dehydratase: fabZ.
(2E)-Octadecenoyl-[acp] <=> Octadecanoyl-[acyl-carrier protein]. (2E)-Octadecenoyl-[acp] + NADH + H+ <=> Octadecanoyl-[acyl-carrier protein] + NAD+ (R07765, EC 1.3.1.9). Catalysed by enoyl-[acyl-carrier protein] reductase I: fabI.
CoA <=> Acyl-carrier protein. CoA + Apo-[acyl-carrier protein] <=> Adenosine 3',5'-bisphosphate + Acyl-carrier protein (R01625, EC 2.7.8.7). Catalysed by holo-[acyl-carrier protein] synthase: acpS (KI612_09375).
Acetyl-CoA <=> Malonyl-CoA. Malonyl-CoA <=> Acetyl-CoA + CO2 (R00233, EC 4.1.1.9). Catalysed by malonyl-CoA decarboxylase: KI612_11880.
Acetoacetyl-CoA <=> Acetoacetate. ATP + Acetoacetate + CoA <=> AMP + Diphosphate + Acetoacetyl-CoA (R01357, EC 6.2.1.16). Catalysed by acetoacetyl-CoA synthetase: KI612_00795.
Acetoacetyl-CoA <=> (S)-3-Hydroxybutanoyl-CoA. (S)-3-Hydroxybutanoyl-CoA + NADP+ <=> Acetoacetyl-CoA + NADPH + H+ (R01976, EC 1.1.1.157). Catalysed by 3-hydroxybutyryl-CoA dehydrogenase: paaC.
(S)-3-Hydroxybutanoyl-CoA <=> (R)-3-Hydroxybutanoyl-CoA (R03276, EC 5.1.2.3). Catalysed by 3-hydroxyacyl-CoA dehydrogenase / enoyl-CoA hydratase / 3-hydroxybutyryl-CoA epimerase: KI612_13305.
(R)-3-Hydroxybutanoyl-CoA <=> Poly-beta-hydroxybutyrate. n (R)-3-Hydroxybutanoyl-CoA <=> Poly-beta-hydroxybutyrate + n CoA (R04254, EC 2.3.1.304). Catalysed by poly[(R)-3-hydroxyalkanoate] polymerase subunit PhaC: phaC (KI612_00445), phaC (KI612_12930), KI612_15405.
Propanoyl-CoA <=> Propanoyl phosphate. Propanoyl-CoA + Orthophosphate <=> Propanoyl phosphate + CoA (R00921, EC 2.3.1.8). Catalysed by phosphate acetyltransferase: KI612_15540.
Propanoyl-CoA <=> (S)-Methylmalonyl-CoA. (S)-Methylmalonyl-CoA <=> Propanoyl-CoA + CO2 (R00923, EC 4.1.1.-). Catalysed by methylmalonyl-CoA decarboxylase: scpB (KI612_12675).
Propanoyl-CoA <=> 2-Methylacetoacetyl-CoA. Propanoyl-CoA + Acetyl-CoA <=> CoA + 2-Methylacetoacetyl-CoA (R00927, EC 2.3.1.16). Catalysed by acetyl-CoA acyltransferase: KI612_12325, KI612_13215.
2,5-Dichloro-4-oxohex-2-enedioate <=> 2,5-Dichloro-carboxymethylenebut-2-en-4-olide. 2,5-Dichloro-carboxymethylenebut-2-en-4-olide + H2O <=> 2,5-Dichloro-4-oxohex-2-enedioate (R06835, EC 3.1.1.45). Catalysed by carboxymethylenebutenolidase: KI612_00815.
Fumarate <=> L-Aspartate. L-Aspartate <=> Fumarate + Ammonia (R00490, EC 4.3.1.1). Catalysed by aspartate ammonia-lyase: aspA (KI612_17720).
L-Glutamate <=> L-Glutamine. L-Glutamine + H2O <=> L-Glutamate + Ammonia (R00256, EC 3.5.1.38, 6.3.5.5). Catalysed by carbamoyl-phosphate synthase large subunit: carB; carbamoyl-phosphate synthase small subunit: carA; glutamin-(asparagin-)ase: KI612_08430.
L-Glutamate <=> D-Glutamate (R00260, EC 5.1.1.3). Catalysed by glutamate racemase: murI (KI612_06000).
2-Oxoglutarate <=> L-Glutamate. 2 L-Glutamate + NADP+ <=> L-Glutamine + 2-Oxoglutarate + NADPH + H+ (R00114, EC 1.4.1.13). Catalysed by glutamate synthase (NADPH) large chain: KI612_01015; glutamate synthase (NADPH) small chain: KI612_01020.
(4R)-4-Hydroxy-2-oxoglutarate <=> L-erythro-4-Hydroxyglutamate. D-Aspartate + (4R)-4-Hydroxy-2-oxoglutarate <=> Oxaloacetate + L-erythro-4-Hydroxyglutamate (R05053, EC 2.6.1.21). Catalysed by D-alanine transaminase: KI612_01465.
Glyoxylate <=> Glycolate. Glycolate + Acceptor <=> Glyoxylate + Reduced acceptor (R00476, EC 1.1.99.14). Catalysed by glycolate dehydrogenase FAD-linked subunit: KI612_16350; glycolate dehydrogenase FAD-binding subunit: glcE; glycolate dehydrogenase iron-sulfur subunit: glcF.
Hydroxypyruvate <=> 2-Hydroxy-3-oxopropanoate (R01394, EC 5.3.1.22). Catalysed by hydroxypyruvate isomerase: hyi (KI612_16360).
Acetate <=> Acetyl adenylate. ATP + Acetate <=> Diphosphate + Acetyl adenylate (R00316, EC 6.2.1.1). Catalysed by acetyl-CoA synthetase: acs.
Acetyl adenylate <=> Acetyl-CoA. Acetyl adenylate + CoA <=> AMP + Acetyl-CoA (R00236, EC 6.2.1.1). Catalysed by acetyl-CoA synthetase: acs.
Acetaldehyde <=> Acetate. Acetaldehyde + NADP+ + H2O <=> Acetate + NADPH + H+ (R00711, EC 1.2.1.-). Catalysed by aldehyde dehydrogenase: KI612_15080.
(S)-Lactate <=> Lactoyl-CoA. Lactoyl-CoA + Propanoate <=> (S)-Lactate + Propanoyl-CoA (R01449, EC 2.8.3.1). Catalysed by propionate CoA-transferase: KI612_17980.
Pyruvate <=> (R)-Lactate. (R)-Lactate + 2 Ferricytochrome c <=> Pyruvate + 2 Ferrocytochrome c + 2 H+ (R00197, EC 1.1.2.4). Catalysed by D-lactate dehydrogenase (cytochrome): KI612_01325.
Pyruvate <=> (R)-Lactate. (R)-Lactate + Acceptor <=> Pyruvate + Reduced acceptor (R00297, EC 1.1.99.6). Catalysed by D-lactate dehydrogenase: KI612_12055.
Pyruvate <=> L-Cysteine. L-Cysteine + H2O <=> Hydrogen sulfide + Pyruvate + Ammonia (R00782, EC 4.4.1.13). Catalysed by cysteine-S-conjugate beta-lyase: KI612_19485.
L-Cystine <=> Thiocysteine. L-Cystine + H2O <=> Pyruvate + Ammonia + Thiocysteine (R02408, EC 4.4.1.13). Catalysed by cysteine-S-conjugate beta-lyase: KI612_19485.
Pyruvate <=> D-Alanine. D-Alanine + 2-Oxoglutarate <=> Pyruvate + D-Glutamate (R01148, EC 2.6.1.21). Catalysed by D-alanine transaminase: KI612_01465.
D-Alanine <=> D-Alanyl-D-alanine. ATP + 2 D-Alanine <=> ADP + Orthophosphate + D-Alanyl-D-alanine (R01150, EC 6.3.2.4). Catalysed by D-alanine-D-alanine ligase: KI612_16945.
Pyruvate <=> D-Alanine. D-Amino acid + Pyruvate <=> 2-Oxo acid + D-Alanine (R01344, EC 2.6.1.21). Catalysed by D-alanine transaminase: KI612_01465.
Pyruvate <=> Mercaptopyruvate. Mercaptopyruvate + Thioredoxin <=> Hydrogen sulfide + Pyruvate + Thioredoxin disulfide (R03105, EC 2.8.1.2). Catalysed by thiosulfate/3-mercaptopyruvate sulfurtransferase: KI612_06300.
L-Cysteine + [Enzyme]-cysteine <=> [Enzyme]-S-sulfanylcysteine. [Enzyme]-cysteine + L-Cysteine <=> [Enzyme]-S-sulfanylcysteine + L-Alanine (R07460, EC 2.8.1.7). Catalysed by cysteine desulfurase: nifS (KI612_05330), KI612_08870, KI612_08875.
Methylglyoxal <=> Hydroxyacetone. Methylglyoxal + NADPH + H+ <=> Hydroxyacetone + NADP+ (R02528, EC 1.1.1.-). Catalysed by NADP-dependent alcohol dehydrogenase: KI612_11775.
Phosphoenolpyruvate <=> Pyruvate. Nucleoside triphosphate + Pyruvate <=> NDP + Phosphoenolpyruvate (R02320, EC 2.7.1.40). Catalysed by pyruvate kinase: pyk.
Oxaloacetate <=> L-Aspartate. L-Aspartate + H2O + Oxygen <=> Oxaloacetate + Ammonia + Hydrogen peroxide (R00357, EC 1.4.3.16). Catalysed by L-aspartate oxidase: nadB.
Glyoxylate <=> Glycolate. Glycolate + NAD+ <=> Glyoxylate + NADH + H+ (R00717, EC 1.1.1.29). Catalysed by glycerate dehydrogenase: KI612_16650.
2-Oxoglutarate <=> Succinyl-CoA. 2-Oxoglutarate + CoA + NAD+ <=> Succinyl-CoA + CO2 + NADH + H+ (R08549, EC 1.2.1.105). Catalysed by 2-oxoglutarate dehydrogenase E1 component: KI612_07785; dihydrolipoyl dehydrogenase: lpdA; 2-oxoglutarate dehydrogenase E2 component (dihydrolipoamide succinyltransferase): odhB.
D-Glutamate <=> D-Glutamine. D-Glutamine + H2O <=> D-Glutamate + Ammonia (R01579, EC 3.5.1.38). Catalysed by glutamin-(asparagin-)ase: KI612_08430.
5'-Methylthioadenosine <=> 5'-S-Methyl-5'-thioinosine. 5'-Methylthioadenosine + H2O <=> 5'-S-Methyl-5'-thioinosine + Ammonia (R09660, EC 3.5.4.31). Catalysed by 5-methylthioadenosine/S-adenosylhomocysteine deaminase: KI612_14270.
5'-S-Methyl-5'-thioinosine <=> S-Methyl-5-thio-D-ribose 1-phosphate. 5'-S-Methyl-5'-thioinosine + Orthophosphate <=> Hypoxanthine + S-Methyl-5-thio-D-ribose 1-phosphate (R09668, EC 2.4.2.44). Catalysed by 5'-methylthioinosine phosphorylase: KI612_12175.
Succinate semialdehyde <=> 2,4-Dihydroxyhept-2-enedioate. Succinate semialdehyde + Pyruvate <=> 2,4-Dihydroxyhept-2-enedioate (R01647, EC 4.1.2.52). Catalysed by 4-hydroxy-2-oxoheptanedioate aldolase: KI612_13730.
2-Hydroxy-2,4-pentadienoate <=> 2-Hydroxy-6-oxonona-2,4-diene-1,9-dioate. 2-Hydroxy-2,4-pentadienoate + Succinate <=> 2-Hydroxy-6-oxonona-2,4-diene-1,9-dioate + H2O (R02603, EC 3.7.1.14). Catalysed by 2-hydroxy-6-oxonona-2,4-dienedioate hydrolase: KI612_15125.
2-Methylpropanoyl-CoA <=> 2-Methylprop-2-enoyl-CoA. 2-Methylpropanoyl-CoA + Acceptor <=> 2-Methylprop-2-enoyl-CoA + Reduced acceptor (R02661, EC 1.3.8.1). Catalysed by butyryl-CoA dehydrogenase: KI612_00415.
2-Methylprop-2-enoyl-CoA <=> (S)-3-Hydroxyisobutyryl-CoA. 2-Methylprop-2-enoyl-CoA + H2O <=> (S)-3-Hydroxyisobutyryl-CoA (R04224, EC 4.2.1.17). Catalysed by enoyl-CoA hydratase: KI612_00790, KI612_07160; 3-hydroxyacyl-CoA dehydrogenase / enoyl-CoA hydratase / 3-hydroxybutyryl-CoA epimerase: KI612_13305.
(9Z,12Z,15Z)-Octadecatrienoic acid <=> Phosphatidylcholine. Phosphatidylcholine + H2O <=> 1-Acyl-sn-glycero-3-phosphocholine + (9Z,12Z,15Z)-Octadecatrienoic acid (R07859, EC 3.1.1.4). Catalysed by phospholipase A1/A2: KI612_08045.
(9Z,12Z,15Z)-Octadecatrienoic acid <=> Phosphatidylcholine. Phosphatidylcholine + H2O <=> 2-Acyl-sn-glycero-3-phosphocholine + (9Z,12Z,15Z)-Octadecatrienoic acid (R07860, EC 3.1.1.32). Catalysed by phospholipase A1/A2: KI612_08045.
D-Phenylalanine <=> Phenylpyruvate. D-Phenylalanine + H2O + Quinone <=> Phenylpyruvate + Ammonia + Hydroquinone (R01374, EC 1.4.5.1). Catalysed by D-amino-acid dehydrogenase: KI612_18165.
D-Phenylalanine <=> Phenylpyruvate. D-Phenylalanine + 2-Oxoglutarate <=> Phenylpyruvate + D-Glutamate (R01582, EC 2.6.1.21). Catalysed by D-alanine transaminase: KI612_01465.
3-Fumarylpyruvate <=> Fumarate + Pyruvate. 3-Fumarylpyruvate + H2O <=> Fumarate + Pyruvate (R01085, EC 3.7.1.20). Catalysed by fumarylpyruvate hydrolase: KI612_04000.
L-Phenylalanine <=> 2-Phenylacetamide. L-Phenylalanine + Oxygen <=> 2-Phenylacetamide + CO2 (R00698, EC 1.11.1.21). Catalysed by catalase-peroxidase: katG (KI612_07265).
(S)-4-Hydroxymandelate <=> 4-Hydroxyphenylglyoxylate. (S)-4-Hydroxymandelate + Oxygen <=> 4-Hydroxyphenylglyoxylate + Hydrogen peroxide (R06633, EC 1.1.3.46). Catalysed by 4-hydroxymandelate oxidase: KI612_03440.
4-Coumaryl alcohol <=> p-Hydroxyphenyl lignin (R04007, EC 1.11.1.21). Catalysed by catalase-peroxidase: katG.
Coniferyl alcohol <=> Guaiacyl lignin (R02596, EC 1.11.1.21). Catalysed by catalase-peroxidase: katG.
Sinapyl alcohol <=> Syringyl lignin (R03919, EC 1.11.1.21). Catalysed by catalase-peroxidase: katG.
Itaconate <=> Itaconyl-CoA. ATP + Itaconate + CoA <=> ADP + Orthophosphate + Itaconyl-CoA (R02404, EC 6.2.1.5). Catalysed by succinyl-CoA synthetase alpha subunit: sucD; succinyl-CoA synthetase beta subunit: sucC.
D-Fructose 6-phosphate <=> D-Fructose 1,6-bisphosphate. Diphosphate + D-Fructose 6-phosphate <=> Orthophosphate + D-Fructose 1,6-bisphosphate (R00764, EC 2.7.1.90). Catalysed by ATP-dependent phosphofructokinase / diphosphate-dependent phosphofructokinase: KI612_05625.
GTP <=> Guanosine 3'-diphosphate 5'-triphosphate. ATP + GTP <=> AMP + Guanosine 3'-diphosphate 5'-triphosphate (R00429, EC 2.7.6.5). Catalysed by GTP pyrophosphokinase: KI612_11345; GTP diphosphokinase / guanosine-3',5'-bis(diphosphate) 3'-diphosphatase: KI612_18170.
Guanosine 3'-diphosphate 5'-triphosphate <=> Guanosine 3',5'-bis(diphosphate). Guanosine 3'-diphosphate 5'-triphosphate + H2O <=> Guanosine 3',5'-bis(diphosphate) + Orthophosphate (R03409, EC 3.6.1.11, 3.6.1.40). Catalysed by exopolyphosphatase / guanosine-5'-triphosphate,3'-diphosphate pyrophosphatase: ppx (KI612_14480).
Guanosine 3',5'-bis(diphosphate) <=> GDP. Guanosine 3',5'-bis(diphosphate) + H2O <=> GDP + Diphosphate (R00336, EC 3.1.7.2). Catalysed by GTP diphosphokinase / guanosine-3',5'-bis(diphosphate) 3'-diphosphatase: KI612_18170.
GDP <=> GTP. GTP + Pyruvate <=> GDP + Phosphoenolpyruvate (R00430, EC 2.7.1.40). Catalysed by pyruvate kinase: pyk.
GTP <=> 3',5'-Cyclic GMP. GTP <=> 3',5'-Cyclic GMP + Diphosphate (R00434, EC 4.6.1.1). Catalysed by adenylate cyclase: KI612_04050, KI612_09165, KI612_19545.
3',5'-Cyclic GMP <=> GMP. 3',5'-Cyclic GMP + H2O <=> GMP (R01234, EC 3.1.4.17). Catalysed by 3',5'-cyclic-nucleotide phosphodiesterase: KI612_10900.
Guanine <=> GMP. GMP + Diphosphate <=> Guanine + 5-Phospho-alpha-D-ribose 1-diphosphate (R01229, EC 2.4.2.22, 2.4.2.8). Catalysed by hypoxanthine phosphoribosyltransferase: KI612_12185; xanthine phosphoribosyltransferase: gpt (KI612_12285).
Xanthine <=> Xanthosine 5'-phosphate. Xanthosine 5'-phosphate + Diphosphate <=> Xanthine + 5-Phospho-alpha-D-ribose 1-diphosphate (R02142, EC 2.4.2.22, 2.4.2.8). Catalysed by hypoxanthine phosphoribosyltransferase: KI612_12185; xanthine phosphoribosyltransferase: gpt.
Xanthosine 5'-phosphate <=> Xanthosine. Xanthosine 5'-phosphate + H2O <=> Xanthosine + Orthophosphate (R02719, EC 3.1.3.5). Catalysed by 5'/3'-nucleotidase: surE.
Xanthosine <=> Xanthine. Xanthosine + Orthophosphate <=> Xanthine + alpha-D-Ribose 1-phosphate (R02297, EC 2.4.2.1). Catalysed by purine/pyrimidine-nucleoside phosphorylase: KI612_06430.
dGTP <=> dGMP. dGTP + H2O <=> dGMP + Diphosphate (R01855, EC 3.6.1.-). Catalysed by XTP/dITP diphosphohydrolase: rdgB (KI612_18210).
dGTP <=> Deoxyguanosine. dGTP + H2O <=> Deoxyguanosine + Triphosphate (R01856, EC 3.1.5.1). Catalysed by dGTPase: dgt (KI612_08650).
Deoxyguanosine <=> dGMP. dGMP + H2O <=> Deoxyguanosine + Orthophosphate (R01968, EC 3.1.3.5). Catalysed by 5'/3'-nucleotidase: surE.
Dihydrofolate <=> Folate. Dihydrofolate + NAD+ <=> Folate + NADH + H+ (R02235, EC 1.5.1.3). Catalysed by dihydrofolate reductase: KI612_13475, KI612_17210.
Folate <=> Tetrahydrofolate. Tetrahydrofolate + 2 NAD+ <=> Folate + 2 NADH + 2 H+ (R00937, EC 1.5.1.3). Catalysed by dihydrofolate reductase: KI612_13475, KI612_17210.
Tetrahydrofolate <=> 10-Formyltetrahydrofolate. 10-Formyltetrahydrofolate + H2O <=> Formate + Tetrahydrofolate (R00944, EC 3.5.1.10). Catalysed by formyltetrahydrofolate deformylase: purU (KI612_00250).
Folinic acid <=> 5,10-Methenyltetrahydrofolate. ATP + Folinic acid + H+ <=> ADP + Orthophosphate + 5,10-Methenyltetrahydrofolate (R02301, EC 6.3.3.2). Catalysed by 5-formyltetrahydrofolate cyclo-ligase: KI612_19495.
Tetrahydrofolate <=> 10-Formyltetrahydrofolate. L-Methionyl-tRNA + 10-Formyltetrahydrofolate <=> Tetrahydrofolate + N-Formylmethionyl-tRNA (R03940, EC 2.1.2.9). Catalysed by methionyl-tRNA formyltransferase: fmt (KI612_00105).
Tetrahydrofolate <=> 5,10-Methenyltetrahydrofolate. 5'-Phosphoribosylglycinamide + 5,10-Methenyltetrahydrofolate + H2O <=> 5'-Phosphoribosyl-N-formylglycinamide + Tetrahydrofolate (R04326, EC 2.1.2.2). Catalysed by phosphoribosylglycinamide formyltransferase 1: KI612_05890.
Folate <=> Tetrahydrofolate. Tetrahydrofolate + 2 NADP+ <=> Folate + 2 NADPH + 2 H+ (R00940, EC 1.5.1.3). Catalysed by dihydrofolate reductase: KI612_13475, KI612_17210.
Dihydrofolate <=> Folate. Dihydrofolate + NADP+ <=> Folate + NADPH + H+ (R02236, EC 1.5.1.3). Catalysed by dihydrofolate reductase: KI612_13475, KI612_17210.
L-Methionine <=> Methanethiol. O-Acetyl-L-homoserine + Methanethiol <=> L-Methionine + Acetate (R00651, EC 2.5.1.49). Catalysed by O-acetylhomoserine (thiol)-lyase: KI612_07825.
Thiosulfate <=> Sulfite. Thiosulfate + Cyanide ion <=> Sulfite + Thiocyanate (R01931, EC 2.8.1.1). Catalysed by thiosulfate/3-mercaptopyruvate sulfurtransferase: KI612_06300.
P1,P4-Bis(5'-adenosyl)tetraphosphate <=> ADP. P1,P4-Bis(5'-adenosyl)tetraphosphate + H2O <=> 2 ADP (R00125, EC 3.6.1.41). Catalysed by bis(5'-nucleosyl)-tetraphosphatase (symmetrical): KI612_18730.
AMP <=> Adenosine. ATP + Adenosine <=> ADP + AMP (R00185, EC 2.7.1.20). Catalysed by adenosine kinase: KI612_18745.
Adenosine <=> Adenine. Adenosine + Orthophosphate <=> Adenine + alpha-D-Ribose 1-phosphate (R01561, EC 2.4.2.1). Catalysed by purine-nucleoside/S-methyl-5'-thioadenosine phosphorylase / adenosine deaminase: pgeF; purine/pyrimidine-nucleoside phosphorylase: KI612_06430.
ATP <=> 3',5'-Cyclic AMP. ATP <=> 3',5'-Cyclic AMP + Diphosphate (R00089, EC 4.6.1.1). Catalysed by adenylate cyclase: KI612_04050, KI612_09165, KI612_19545.
3',5'-Cyclic AMP <=> AMP. 3',5'-Cyclic AMP + H2O <=> AMP (R00191, EC 3.1.4.17). Catalysed by 3',5'-cyclic-nucleotide phosphodiesterase: KI612_10900.
dATP <=> dADP. dATP + Pyruvate <=> dADP + Phosphoenolpyruvate (R01138, EC 2.7.1.40). Catalysed by pyruvate kinase: pyk.
dADP <=> dAMP. ATP + dAMP <=> ADP + dADP (R01547, EC 2.7.4.3). Catalysed by adenylate kinase: adk.
dAMP <=> Deoxyadenosine. dAMP + H2O <=> Deoxyadenosine + Orthophosphate (R02088, EC 3.1.3.5). Catalysed by 5'/3'-nucleotidase: surE.
Cob(I)yrinate a,c diamide <=> Adenosyl cobyrinate a,c diamide. Cob(I)yrinate a,c diamide + ATP <=> Adenosyl cobyrinate a,c diamide + Triphosphate (R05220, EC 2.5.1.17). Catalysed by cob(I)alamin adenosyltransferase: KI612_16365; cob(I)alamin adenosyltransferase: cobO.
Hypoxanthine <=> Adenine. Adenine + H2O <=> Hypoxanthine + Ammonia (R01244, EC 3.5.4.2). Catalysed by adenine deaminase: KI612_12340.
IMP <=> Hypoxanthine. IMP + Diphosphate <=> Hypoxanthine + 5-Phospho-alpha-D-ribose 1-diphosphate (R01132, EC 2.4.2.8). Catalysed by hypoxanthine phosphoribosyltransferase: KI612_12185.
Dimethylallyl diphosphate <=> tRNA containing 6-isopentenyladenosine. Dimethylallyl diphosphate + tRNA adenine <=> Diphosphate + tRNA containing 6-isopentenyladenosine (R01122, EC 2.5.1.75). Catalysed by tRNA dimethylallyltransferase: miaA (KI612_05825).
3-Methyl-2-oxobutanoic acid <=> L-Valine. L-Valine + Pyruvate <=> 3-Methyl-2-oxobutanoic acid + L-Alanine (R01215, EC 2.6.1.66). Catalysed by alanine-synthesizing transaminase: KI612_10435.
D-Fructose <=> D-Fructose 6-phosphate. ATP + D-Fructose <=> ADP + D-Fructose 6-phosphate (R00760, EC 2.7.1.4). Catalysed by fructokinase: KI612_00165.
D-Fructose 1-phosphate <=> Glycerone phosphate. D-Fructose 1-phosphate <=> Glycerone phosphate + D-Glyceraldehyde (R02568, EC 4.1.2.13). Catalysed by fructose-bisphosphate aldolase, class II: fba.
D-Mannose <=> D-Mannose 6-phosphate. Protein N(pi)-phospho-L-histidine + D-Mannose <=> Protein histidine + D-Mannose 6-phosphate (R02630, EC 2.7.1.191). Catalysed by mannose PTS system EIIA component: KI612_19270.
CTP <=> CMP. CTP + H2O <=> CMP + Diphosphate (R00515, EC 3.6.1.-). Catalysed by nucleoside triphosphate pyrophosphatase: maf (KI612_00745).
CMP <=> Cytidine. CMP + H2O <=> Cytidine + Orthophosphate (R00511, EC 3.1.3.5). Catalysed by 5'/3'-nucleotidase: surE.
Uracil <=> Cytosine. Cytosine + H2O <=> Uracil + Ammonia (R00974, EC 3.5.4.1). Catalysed by cytosine/creatinine deaminase: KI612_12680.
Cytidine <=> Cytosine. Cytidine + Orthophosphate <=> Cytosine + alpha-D-Ribose 1-phosphate (R02296, EC 2.4.2.2). Catalysed by purine/pyrimidine-nucleoside phosphorylase: KI612_06430.
dCTP <=> dUTP. dCTP + H2O <=> dUTP + Ammonia (R02325, EC 3.5.4.13). Catalysed by dCTP deaminase: KI612_17235.
dUDP <=> dUMP. ATP + dUMP <=> ADP + dUDP (R02098, EC 2.7.4.9). Catalysed by dTMP kinase: KI612_10145.
D-Lysine <=> 6-Amino-2-oxohexanoate. D-Lysine + 2-Oxo acid <=> 6-Amino-2-oxohexanoate + D-Amino acid (R02851, EC 2.6.1.21). Catalysed by D-alanine transaminase: KI612_01465.
L-Serine <=> 5,10-Methylenetetrahydromethanopterin. L-Serine + 5,6,7,8-Tetrahydromethanopterin <=> 5,10-Methylenetetrahydromethanopterin + Glycine + H2O (R09099, EC 2.1.2.1). Catalysed by glycine hydroxymethyltransferase: KI612_17150.
D-Glycerate <=> 2-Hydroxy-3-oxopropanoate. D-Glycerate + NAD+ <=> 2-Hydroxy-3-oxopropanoate + NADH + H+ (R01745, EC 1.1.1.60). Catalysed by 2-hydroxy-3-oxopropionate reductase: KI612_16515, KI612_16520.
D-Glycerate <=> 2-Hydroxy-3-oxopropanoate. D-Glycerate + NADP+ <=> 2-Hydroxy-3-oxopropanoate + NADPH + H+ (R01747, EC 1.1.1.60). Catalysed by 2-hydroxy-3-oxopropionate reductase: KI612_16515, KI612_16520.
N-Acetyl-D-glucosamine <=> N-Acetyl-alpha-D-glucosamine 1-phosphate. N-Acetyl-D-glucosamine + ATP <=> N-Acetyl-alpha-D-glucosamine 1-phosphate + ADP (R08968, EC 2.7.1.162, 2.7.1.-). Catalysed by N-acetylmuramate 1-kinase: KI612_03065.
Chitobiose <=> N-Acetyl-D-glucosamine. Chitobiose + H2O <=> 2 N-Acetyl-D-glucosamine (R00022, EC 3.2.1.52). Catalysed by beta-N-acetylhexosaminidase: nagZ (KI612_09380).
Uroporphyrinogen I <=> Coproporphyrinogen I. Uroporphyrinogen I <=> Coproporphyrinogen I + 4 CO2 (R04972, EC 4.1.1.37). Catalysed by uroporphyrinogen decarboxylase: hemE.
Hydroxyproline <=> L-1-Pyrroline-3-hydroxy-5-carboxylate. Hydroxyproline + NAD+ <=> L-1-Pyrroline-3-hydroxy-5-carboxylate + NADH + H+ (R03291, EC 1.5.1.2). Catalysed by pyrroline-5-carboxylate reductase: KI612_18415.
Hydroxyproline <=> L-1-Pyrroline-3-hydroxy-5-carboxylate. Hydroxyproline + NADP+ <=> L-1-Pyrroline-3-hydroxy-5-carboxylate + NADPH + H+ (R03293, EC 1.5.1.2). Catalysed by pyrroline-5-carboxylate reductase: KI612_18415.
alpha-D-Ribose 1-phosphate <=> D-Ribose 5-phosphate (R01057, EC 5.4.2.2). Catalysed by phosphoglucomutase: pgm; phosphomannomutase / phosphoglucomutase: KI612_13345.
UMP <=> UTP. UTP + H2O <=> UMP + Diphosphate (R00662, EC 3.6.1.-). Catalysed by nucleoside triphosphate pyrophosphatase: maf; UTP pyrophosphatase: KI612_07270.
UMP <=> Uridine. UMP + H2O <=> Uridine + Orthophosphate (R00963, EC 3.1.3.5). Catalysed by 5'/3'-nucleotidase: surE.
UMP <=> Uracil. UMP + Diphosphate <=> Uracil + 5-Phospho-alpha-D-ribose 1-diphosphate (R00966, EC 2.4.2.9). Catalysed by uracil phosphoribosyltransferase: upp (KI612_09030); pyrimidine operon attenuation protein / uracil phosphoribosyltransferase: pyrR (KI612_18445).
Thiamin diphosphate <=> Thiamin monophosphate. Thiamin diphosphate + H2O <=> Thiamin monophosphate + Orthophosphate (R00615, EC 3.6.1.-). Catalysed by ribosome biogenesis GTPase / thiamine phosphate phosphatase: rsgA.
Thiamin diphosphate <=> Thiamin triphosphate. Thiamin diphosphate + ADP <=> Thiamin triphosphate + AMP (R11319, EC 2.7.4.3). Catalysed by adenylate kinase: adk.
Inositol 1-phosphate <=> myo-Inositol. Inositol 1-phosphate + H2O <=> myo-Inositol + Orthophosphate (R01185, EC 3.1.3.25). Catalysed by myo-inositol-1(or 4)-monophosphatase: KI612_12905.
Menaquinone <=> Menaquinol. Menaquinone + H+ + NADH <=> Menaquinol + NAD+ (R02964, EC 1.6.5.2). Catalysed by NAD(P)H dehydrogenase (quinone): wrbA (KI612_06230); NAD(P)H dehydrogenase (quinone): KI612_11410.
2-Polyprenyl-6-methoxyphenol <=> 2-Polyprenyl-6-methoxy-1,4-benzoquinone. 2-Polyprenyl-6-methoxyphenol + Oxygen <=> 2-Polyprenyl-6-methoxy-1,4-benzoquinone + H2O (R08773, EC 1.14.13.-). Catalysed by 2-octaprenyl-6-methoxyphenol hydroxylase: KI612_03050.
2-Polyprenyl-6-methoxy-1,4-benzoquinone <=> 2-Polyprenyl-3-methyl-6-methoxy-1,4-benzoquinone. 2-Polyprenyl-6-methoxy-1,4-benzoquinone + S-Adenosyl-L-methionine <=> 2-Polyprenyl-3-methyl-6-methoxy-1,4-benzoquinone + S-Adenosyl-L-homocysteine (R08774). Catalysed by demethylmenaquinone methyltransferase / 2-methoxy-6-polyprenyl-1,4-benzoquinol methylase: KI612_13520, ubiE.
2-Polyprenyl-3-methyl-6-methoxy-1,4-benzoquinone <=> 2-Polyprenyl-3-methyl-5-hydroxy-6-methoxy-1,4-benzoquinone. 2-Polyprenyl-3-methyl-6-methoxy-1,4-benzoquinone + Reduced acceptor + Oxygen <=> 2-Polyprenyl-3-methyl-5-hydroxy-6-methoxy-1,4-benzoquinone + Acceptor + H2O (R08775, EC 1.14.13.-). Catalysed by 3-demethoxyubiquinol 3-hydroxylase: coq7.
Links Ubiquinol and Ubiquinone. 2 Ubiquinol + Oxygen + 4 H+ <=> 2 Ubiquinone + 2 H2O + 4 H+ (R11325, EC 7.1.1.7). Catalysed by cytochrome bd ubiquinol oxidase subunit I: KI612_13050, KI612_15050; cytochrome bd ubiquinol oxidase subunit II: cydB (KI612_13060), cydB (KI612_15055).
meso-2,6-Diaminoheptanedioate <=> UDP-N-acetylmuramoyl-L-alanyl-gamma-D-glutamyl-meso-2,6-diaminopimelate. ATP + UDP-N-acetylmuramoyl-L-alanyl-D-glutamate + meso-2,6-Diaminoheptanedioate <=> ADP + Orthophosphate + UDP-N-acetylmuramoyl-L-alanyl-gamma-D-glutamyl-meso-2,6-diaminopimelate (R02788, EC 6.3.2.13). Catalysed by UDP-N-acetylmuramoyl-L-alanyl-D-glutamate--2,6-diaminopimelate ligase: KI612_16980.
UDP-N-acetylmuramoyl-L-alanyl-gamma-D-glutamyl-meso-2,6-diaminopimelate <=> UDP-N-acetylmuramoyl-L-alanyl-D-glutamyl-6-carboxy-L-lysyl-D-alanyl-D-alanine. ATP + UDP-N-acetylmuramoyl-L-alanyl-gamma-D-glutamyl-meso-2,6-diaminopimelate + D-Alanyl-D-alanine <=> ADP + Orthophosphate + UDP-N-acetylmuramoyl-L-alanyl-D-glutamyl-6-carboxy-L-lysyl-D-alanyl-D-alanine (R04617, EC 6.3.2.10). Catalysed by UDP-N-acetylmuramoyl-tripeptide--D-alanyl-D-alanine ligase: KI612_16975.
UDP-N-acetylmuramoyl-L-alanyl-D-glutamyl-6-carboxy-L-lysyl-D-alanyl-D-alanine <=> Undecaprenyl-diphospho-N-acetylmuramoyl-L-alanyl-D-glutamyl-meso-2,6-diaminopimeloyl-D-alanyl-D-alanine. UDP-N-acetylmuramoyl-L-alanyl-D-glutamyl-6-carboxy-L-lysyl-D-alanyl-D-alanine + di-trans,poly-cis-Undecaprenyl phosphate <=> UMP + Undecaprenyl-diphospho-N-acetylmuramoyl-L-alanyl-D-glutamyl-meso-2,6-diaminopimeloyl-D-alanyl-D-alanine (R05630, EC 2.7.8.13). Catalysed by phospho-N-acetylmuramoyl-pentapeptide-transferase: mraY (KI612_16970).
Undecaprenyl-diphospho-N-acetylmuramoyl-L-alanyl-D-glutamyl-meso-2,6-diaminopimeloyl-D-alanyl-D-alanine <=> Undecaprenyl-diphospho-N-acetylmuramoyl-(N-acetylglucosamine)-L-alanyl-D-glutamyl-meso-2,6-diaminopimeloyl-D-alanyl-D-alanine. Undecaprenyl-diphospho-N-acetylmuramoyl-L-alanyl-D-glutamyl-meso-2,6-diaminopimeloyl-D-alanyl-D-alanine + UDP-N-acetyl-alpha-D-glucosamine <=> Undecaprenyl-diphospho-N-acetylmuramoyl-(N-acetylglucosamine)-L-alanyl-D-glutamyl-meso-2,6-diaminopimeloyl-D-alanyl-D-alanine + UDP (R05032, EC 2.4.1.227). Catalysed by UDP-N-acetylglucosamine--N-acetylmuramyl-(pentapeptide) pyrophosphoryl-undecaprenol N-acetylglucosamine transferase: murG (KI612_16955).
O-Succinyl-L-homoserine <=> L-Homocysteine. O-Succinyl-L-homoserine + Hydrogen sulfide <=> L-Homocysteine + Succinate (R01288, EC 2.5.1.-). Catalysed by O-succinylhomoserine sulfhydrylase: KI612_15835.
Phenylacetyl-CoA <=> Phenylacetic acid. Phenylacetyl-CoA + H2O <=> Phenylacetic acid + CoA (R09840, EC 3.1.2.-). Catalysed by acyl-CoA thioesterase: paaI (KI612_07180).
3-Hydroxyanthranilate <=> Cinnavalininate. 2 3-Hydroxyanthranilate + 4 Oxygen <=> Cinnavalininate + 2 Superoxide + 2 Hydrogen peroxide + 2 H+ (R02670, EC 1.11.1.21). Catalysed by catalase-peroxidase: katG.
Nicotinate D-ribonucleotide <=> Deamino-NAD+. Deamino-NAD+ + H2O <=> AMP + Nicotinate D-ribonucleotide (R03004, EC 3.6.1.22). Catalysed by NAD+ diphosphatase: nudC (KI612_11905).
Nicotinate D-ribonucleotide <=> Nicotinate D-ribonucleoside. Nicotinate D-ribonucleotide + H2O <=> Nicotinate D-ribonucleoside + Orthophosphate (R03346, EC 3.1.3.5). Catalysed by 5'/3'-nucleotidase: surE.
NAD+ <=> NADP+. ATP + NAD+ <=> ADP + NADP+ (R00104, EC 2.7.1.23). Catalysed by NAD+ kinase: KI612_15720.
NAD+ <=> Nicotinamide. NAD+ + Histone N6-acetyl-L-lysine + H2O <=> Nicotinamide + Histone-L-lysine + O-Acetyl-ADP-ribose + H+ (R10633, EC 2.3.1.286). Catalysed by NAD-dependent protein deacetylase/lipoamidase: KI612_05185.
NAD+ <=> Nicotinamide. NAD+ + Protein N6-acetyl-L-lysine + H2O <=> Nicotinamide + Protein lysine + O-Acetyl-ADP-ribose + H+ (R10634, EC 2.3.1.286). Catalysed by NAD-dependent protein deacetylase/lipoamidase: KI612_05185.
NAD+ <=> NADP+. NADPH + NAD+ + H+ <=> NADP+ + NADH + H+ (R13176, EC 7.1.1.1). Catalysed by proton-translocating NAD(P)+ transhydrogenase subunit alpha: KI612_05240, KI612_05245; proton-translocating NAD(P)+ transhydrogenase subunit beta: KI612_05250.
dGDP <=> dGTP. dGTP + Pyruvate <=> dGDP + Phosphoenolpyruvate (R01858, EC 2.7.1.40). Catalysed by pyruvate kinase: pyk.
dGDP <=> dGMP. ATP + dGMP <=> ADP + dGDP (R02090, EC 2.7.4.8). Catalysed by guanylate kinase: gmk.
L-Alanine <=> D-Alanine (R00401, EC 5.1.1.1). Catalysed by alanine racemase: alr (KI612_09130).
Formate <=> CO2. Formate + NAD+ <=> H+ + CO2 + NADH (R00519, EC 1.17.1.9). Catalysed by formate dehydrogenase iron-sulfur subunit: fdxH (KI612_01390); formate dehydrogenase subunit gamma: KI612_01385.
D-Arginine <=> 5-Guanidino-2-oxopentanoate. D-Arginine + 2-Oxo acid <=> 5-Guanidino-2-oxopentanoate + D-Amino acid (R02924, EC 2.6.1.21). Catalysed by D-alanine transaminase: KI612_01465.
Indole <=> L-Tryptophan. L-Serine + Indole <=> L-Tryptophan + H2O (R00674, EC 4.2.1.20). Catalysed by tryptophan synthase alpha chain: trpA; tryptophan synthase beta chain: trpB; tryptophan synthase beta chain: KI612_02650.
O-Phospho-L-serine <=> L-Cysteine. O-Phospho-L-serine + Hydrogen sulfide <=> L-Cysteine + Orthophosphate (R07274, EC 2.5.1.47). Catalysed by cysteine synthase: cysK.

Name of this pathway: Metabolic pathways - Quatrionicoccus australiensis
KEGG pathway qau01100
